# Cardiolipin Biosynthesis CL(10:0/13:0/a-13:0/19:0) (SMP0177175, PW178867)

Organism: Homo sapiens
Category: Metabolic

## Summary
Cardiolipin (CL) is an important component of the inner mitochondrial membrane where it constitutes about 20% of the total lipid composition. It is essential for the optimal function of numerous enzymes that are involved in mitochondrial energy metabolism (Wikipedia). Cardiolipin biosynthesis occurs mainly in the mitochondria, but there also exists an alternative synthesis route for CDP-diacylglycerol that takes place in the endoplasmic reticulum. This second route may supplement this pathway. All membrane-localized enzymes are coloured dark green in the image. First, dihydroxyacetone phosphate (or glycerone phosphate) from glycolysis is used by the cytosolic enzyme glycerol-3-phosphate dehydrogenase [NAD(+)] to synthesize sn-glycerol 3-phosphate. Second, the mitochondrial outer membrane enzyme glycerol-3-phosphate acyltransferase esterifies an acyl-group to the sn-1 position of sn-glycerol 3-phosphate to form 1-acyl-sn-glycerol 3-phosphate (lysophosphatidic acid or LPA). Third, the enzyme 1-acyl-sn-glycerol-3-phosphate acyltransferase converts LPA into phosphatidic acid (PA or 1,2-diacyl-sn-glycerol 3-phosphate) by esterifying an acyl-group to the sn-2 position of the glycerol backbone. PA is then transferred to the inner mitochondrial membrane to continue cardiolipin synthesis. Fourth, magnesium-dependent phosphatidate cytidylyltransferase catalyzes the conversion of PA into CDP-diacylglycerol. Fifth, CDP-diacylglycerol--glycerol-3-phosphate 3-phosphatidyltransferase synthesizes phosphatidylglycerophosphate (PGP). Sixth, phosphatidylglycerophosphatase and protein-tyrosine phosphatase dephosphorylates PGP to form phosphatidylglycerol (PG). Last, cardiolipin synthase catalyzes the synthesis of cardiolipin by transferring a phosphatidyl group from a second CDP-diacylglycerol to PG. It requires a divalent metal cation cofactor.

## Reactions among these elements
1. Dihydroxyacetone phosphate + NADH => Glycerol 3-phosphate + NAD; enzyme: Glycerol-3-phosphate dehydrogenase [NAD(+)], cytoplasmic (GPD1)
2. Decanoyl-CoA + Glycerol 3-phosphate => Coenzyme A + LysoPA(10:0/0:0); enzyme: Glycerol-3-phosphate acyltransferase (GPAM), glycerol-3-phosphate acyltransferase
3. LysoPA(10:0/0:0) + Tridecanoyl-CoA => Coenzyme A + PA(10:0/13:0); enzyme: 1-Acyl-sn-glycerol-3-phosphate acyltransferase epsilon

## Proteins
Glycerol-3-phosphate dehydrogenase [NAD(+)], cytoplasmic (GPD1, P21695); 1-Acyl-sn-glycerol-3-phosphate acyltransferase epsilon (AGPAT5, Q9NUQ2); Phosphatidate cytidylyltransferase 2 (CDS2, O95674); CDP-diacylglycerol--glycerol-3-phosphate 3-phosphatidyltransferase, mitochondrial (PGS1, Q32NB8); Phosphatidylglycerophosphatase and protein-tyrosine phosphatase 1 (PTPMT1, Q8WUK0); Cardiolipin synthase (CRLS1, Q9UJA2); Glycerol-3-phosphate acyltransferase

## Genes in the diagram
GPAM

## Metabolites
Coenzyme A; Cytidine monophosphate; Cytidine triphosphate; Decanoyl-CoA; Dihydroxyacetone phosphate; Glycerol 3-phosphate; Hydrogen Ion; LysoPA(10:0/0:0); NAD; NADH; PA(10:0/13:0); PG(16:0/16:0); Phosphate; Pyrophosphate; Tridecanoyl-CoA; Water

## References
PMID 16678169, PMID 21173190, PMID 22409430, PMID 18238778, PMID 16460752, PMID 24549054, PMID 7772607, PMID 14702039, PMID 17974005